Biosynthesis of cofactors - Rickettsia rhipicephali
KEGG pathway rre01240
Organism: Rickettsia rhipicephali (Prokaryotes > Bacteria > Alphaproteobacteria > Rickettsia)
The steps and any description are KEGG's general ones. This genome's genes are matched to them by orthology.
Class: Pathway map

Lipoic acid biosynthesis, plants and bacteria, octanoyl-ACP => dihydrolipoyl-E2/H (module M00881, complete in this genome)
(1) Octanoyl-[acp] => [Lipoyl-carrier protein E2]-N6-octanoyl-L-lysine. Octanoyl-[acp] + Lipoyl-carrier protein E2 <=> [Lipoyl-carrier protein E2]-N6-octanoyl-L-lysine + Acyl-carrier protein (R12427, EC 2.3.1.181). Catalysed by lipoyl(octanoyl) transferase: MCC_00265.
(2) [Lipoyl-carrier protein E2]-N6-octanoyl-L-lysine => Enzyme N6-(dihydrolipoyl)lysine. [Lipoyl-carrier protein E2]-N6-octanoyl-L-lysine + [Fe-S] cluster scaffold protein carrying a [4Fe-4S]2+ cluster + 2 S-Adenosyl-L-methionine + 2 Reduced [2Fe-2S] ferredoxin + 8 H+ <=> Enzyme N6-(dihydrolipoyl)lysine + [Fe-S] cluster scaffold protein + 2 Hydrogen sulfide + 4 Fe2+ + 2 L-Methionine + 2 5'-Deoxyadenosine + 2 Oxidized [2Fe-2S] ferredoxin (R12423, EC 2.8.1.8). Catalysed by lipoyl synthase: MCC_06905.
(3) From the substrate of step 1: Octanoyl-[acp] => [Glycine cleavage system H]-N6-octanoyl-L-lysine. Octanoyl-[acp] + Glycine cleavage system H <=> [Glycine cleavage system H]-N6-octanoyl-L-lysine + Acyl-carrier protein (R12428, EC 2.3.1.181). Catalysed by lipoyl(octanoyl) transferase: MCC_00265.
(4) [Glycine cleavage system H]-N6-octanoyl-L-lysine => Dihydrolipoylprotein. [Glycine cleavage system H]-N6-octanoyl-L-lysine + [Fe-S] cluster scaffold protein carrying a [4Fe-4S]2+ cluster + 2 S-Adenosyl-L-methionine + 2 Reduced [2Fe-2S] ferredoxin + 8 H+ <=> Dihydrolipoylprotein + [Fe-S] cluster scaffold protein + 2 Hydrogen sulfide + 4 Fe2+ + 2 L-Methionine + 2 5'-Deoxyadenosine + 2 Oxidized [2Fe-2S] ferredoxin (R12424, EC 2.8.1.8). Catalysed by lipoyl synthase: MCC_06905.

Pimeloyl-ACP biosynthesis, BioC-BioH pathway, malonyl-ACP => pimeloyl-ACP (module M00572, partly present)
(1) Malonyl-[acyl-carrier protein] => Malonyl-[acp] methyl ester. Reaction R09543. No gene is listed for this step.
(2) Malonyl-[acp] methyl ester => 3-Ketoglutaryl-[acp] methyl ester. Malonyl-[acp] methyl ester + Malonyl-[acyl-carrier protein] <=> 3-Ketoglutaryl-[acp] methyl ester + CO2 + Acyl-carrier protein (R10115, EC 2.3.1.179). Catalysed by 3-oxoacyl-[acyl-carrier-protein] synthase II: MCC_07215.
(3) 3-Ketoglutaryl-[acp] methyl ester => 3-Hydroxyglutaryl-[acp] methyl ester. 3-Ketoglutaryl-[acp] methyl ester + NADPH + H+ <=> 3-Hydroxyglutaryl-[acp] methyl ester + NADP+ (R10116, EC 1.1.1.100). Catalysed by 3-oxoacyl-[acyl-carrier protein] reductase: fabG (MCC_07225).
(4) 3-Hydroxyglutaryl-[acp] methyl ester => Enoylglutaryl-[acp] methyl ester. 3-Hydroxyglutaryl-[acp] methyl ester <=> Enoylglutaryl-[acp] methyl ester + H2O (R10117, EC 4.2.1.59). Catalysed by 3-hydroxyacyl-[acyl-carrier-protein] dehydratase: fabZ (MCC_00690).
(5) Enoylglutaryl-[acp] methyl ester => Glutaryl-[acp] methyl ester. Enoylglutaryl-[acp] methyl ester + NADPH + H+ <=> Glutaryl-[acp] methyl ester + NADP+ (R10118, EC 1.3.1.10). Catalysed by enoyl-[acyl-carrier protein] reductase I: MCC_03355.
(6) Glutaryl-[acp] methyl ester => 3-Ketopimeloyl-[acp] methyl ester. Glutaryl-[acp] methyl ester + Malonyl-[acyl-carrier protein] <=> 3-Ketopimeloyl-[acp] methyl ester + CO2 + Acyl-carrier protein (R10119, EC 2.3.1.179). Catalysed by 3-oxoacyl-[acyl-carrier-protein] synthase II: MCC_07215.
(7) 3-Ketopimeloyl-[acp] methyl ester => 3-Hydroxypimeloyl-[acp] methyl ester. 3-Ketopimeloyl-[acp] methyl ester + NADPH + H+ <=> 3-Hydroxypimeloyl-[acp] methyl ester + NADP+ (R10120, EC 1.1.1.100). Catalysed by 3-oxoacyl-[acyl-carrier protein] reductase: fabG.
(8) 3-Hydroxypimeloyl-[acp] methyl ester => Enoylpimeloyl-[acp] methyl ester. 3-Hydroxypimeloyl-[acp] methyl ester <=> Enoylpimeloyl-[acp] methyl ester + H2O (R10121, EC 4.2.1.59). Catalysed by 3-hydroxyacyl-[acyl-carrier-protein] dehydratase: fabZ.
(9) Enoylpimeloyl-[acp] methyl ester => Pimeloyl-[acyl-carrier protein] methyl ester. Enoylpimeloyl-[acp] methyl ester + NADPH + H+ <=> Pimeloyl-[acyl-carrier protein] methyl ester + NADP+ (R10122, EC 1.3.1.10). Catalysed by enoyl-[acyl-carrier protein] reductase I: MCC_03355.
(10) Pimeloyl-[acyl-carrier protein] methyl ester => Pimeloyl-[acyl-carrier protein]. Reaction R09725. No gene is listed for this step.

Ubiquinone biosynthesis, prokaryotes, chorismate (+ polyprenyl-PP) => ubiquinol (module M00117, partly present)
(1) Chorismate <=> 4-Hydroxybenzoate. Reaction R01302. No gene is listed for this step.
(2) 4-Hydroxybenzoate + all-trans-Polyprenyl diphosphate => 4-Hydroxy-3-polyprenylbenzoate. all-trans-Polyprenyl diphosphate + 4-Hydroxybenzoate <=> 4-Hydroxy-3-polyprenylbenzoate + Diphosphate (R05000, EC 2.5.1.39). Catalysed by 4-hydroxybenzoate polyprenyltransferase: ubiA (MCC_06435).
(3) 4-Hydroxy-3-polyprenylbenzoate => 2-Polyprenylphenol. 2-Polyprenylphenol + CO2 <=> 4-Hydroxy-3-polyprenylbenzoate (R04985, EC 4.1.1.98). Catalysed by 4-hydroxy-3-polyprenylbenzoate decarboxylase: MCC_07570; flavin prenyltransferase: MCC_05135.
(4) 2-Polyprenylphenol => 2-Polyprenyl-6-hydroxyphenol. Reaction R08768. No gene is listed for this step.
(5) 2-Polyprenyl-6-hydroxyphenol => 2-Polyprenyl-6-methoxyphenol. 2-Polyprenyl-6-hydroxyphenol + S-Adenosyl-L-methionine <=> 2-Polyprenyl-6-methoxyphenol + S-Adenosyl-L-homocysteine (R08769, EC 2.1.1.222). Catalysed by 2-polyprenyl-6-hydroxyphenyl methylase / 3-demethylubiquinone-9 3-methyltransferase: MCC_05950.
(6) 2-Polyprenyl-6-methoxyphenol => 2-Methoxy-6-all-trans-polyprenyl-1,4-benzoquinol. 2-Polyprenyl-6-methoxyphenol + Oxygen <=> 2-Methoxy-6-all-trans-polyprenyl-1,4-benzoquinol + H2O (R12658, EC 1.14.13.-). Catalysed by 2-octaprenyl-6-methoxyphenol hydroxylase: MCC_05360.
(7) 2-Methoxy-6-all-trans-polyprenyl-1,4-benzoquinol => 5-Methoxy-2-methyl-3-(all-trans-polyprenyl)benzene-1,4-diol. S-Adenosyl-L-methionine + 2-Methoxy-6-all-trans-polyprenyl-1,4-benzoquinol <=> S-Adenosyl-L-homocysteine + 5-Methoxy-2-methyl-3-(all-trans-polyprenyl)benzene-1,4-diol (R09737, EC 2.1.1.201). Catalysed by demethylmenaquinone methyltransferase / 2-methoxy-6-polyprenyl-1,4-benzoquinol methylase: ubiE (MCC_06370).
(8) 5-Methoxy-2-methyl-3-(all-trans-polyprenyl)benzene-1,4-diol => 3-Demethylubiquinol. 5-Methoxy-2-methyl-3-(all-trans-polyprenyl)benzene-1,4-diol + Reduced acceptor + Oxygen <=> 3-Demethylubiquinol + Acceptor + H2O (R12067, EC 1.14.99.60). Catalysed by 3-demethoxyubiquinol 3-hydroxylase: MCC_01895.
(9) 3-Demethylubiquinol => Ubiquinol. S-Adenosyl-L-methionine + 3-Demethylubiquinol <=> S-Adenosyl-L-homocysteine + Ubiquinol (R12657, EC 2.1.1.64). Catalysed by 2-polyprenyl-6-hydroxyphenyl methylase / 3-demethylubiquinone-9 3-methyltransferase: MCC_05950.

Heme biosynthesis, plants and bacteria, glutamate => heme (module M00121, partly present)
(1) L-Glutamate => L-Glutamyl-tRNA(Glu). tRNA(Glu) + L-Glutamate + ATP <=> L-Glutamyl-tRNA(Glu) + Diphosphate + AMP (R05578, EC 6.1.1.17). Catalysed by glutamyl-tRNA synthetase: MCC_03085, gltX (MCC_05955).
(2) L-Glutamyl-tRNA(Glu) => (S)-4-Amino-5-oxopentanoate. Reaction R04109. No gene is listed for this step.
(3) (S)-4-Amino-5-oxopentanoate => 5-Aminolevulinate. Reaction R02272. No gene is listed for this step.
(4) 5-Aminolevulinate => Porphobilinogen. 2 5-Aminolevulinate <=> Porphobilinogen + 2 H2O (R00036, EC 4.2.1.24). Catalysed by porphobilinogen synthase: MCC_05120.
(5) Porphobilinogen => Hydroxymethylbilane. 4 Porphobilinogen + H2O <=> Hydroxymethylbilane + 4 Ammonia (R00084, EC 2.5.1.61). Catalysed by hydroxymethylbilane synthase: hemC (MCC_04875).
(6) Hydroxymethylbilane => Uroporphyrinogen III. Reaction R03165. No gene is listed for this step.
(7) Uroporphyrinogen III => Coproporphyrinogen III. Uroporphyrinogen III <=> Coproporphyrinogen III + 4 CO2 (R03197, EC 4.1.1.37). Catalysed by uroporphyrinogen decarboxylase: hemE (MCC_00725).
(8) Coproporphyrinogen III => Protoporphyrinogen IX. Coproporphyrinogen III + Oxygen <=> Protoporphyrinogen IX + 2 CO2 + 2 H2O (R03220, EC 1.3.3.3). Catalysed by coproporphyrinogen III oxidase: MCC_00750.
(9) Protoporphyrinogen IX => Protoporphyrin. Protoporphyrinogen IX + 3 Acceptor <=> Protoporphyrin + 3 Reduced acceptor (R12605, EC 1.3.99.-). Catalysed by protoporphyrinogen IX oxidase: MCC_00735.
(10) Protoporphyrin => Heme. Protoporphyrin + Fe2+ <=> Heme + 2 H+ (R00310, EC 4.98.1.1). Catalysed by protoporphyrin/coproporphyrin ferrochelatase: hemH (MCC_00730).

Pyrimidine ribonucleotide biosynthesis, UMP => UDP/UTP,CDP/CTP (module M00052, partly present)
(1) UMP <=> UDP. ATP + UMP <=> ADP + UDP (R00158, EC 2.7.4.22). Catalysed by uridylate kinase: pyrH (MCC_01635).
(2) UDP <=> UTP. ATP + UDP <=> ADP + UTP (R00156, EC 2.7.4.6). Catalysed by nucleoside-diphosphate kinase: ndk (MCC_01005).
(3) UTP => CTP. Reaction R00571 or R00573. No gene is listed for this step.
(4) CTP <=> CDP. ATP + CDP <=> ADP + CTP (R00570, EC 2.7.4.6). Catalysed by nucleoside-diphosphate kinase: ndk.

C1-unit interconversion, prokaryotes (module M00140, partly present)
(1) Tetrahydrofolate => 5,10-Methylenetetrahydrofolate. 5,10-Methylenetetrahydrofolate + Glycine + H2O <=> Tetrahydrofolate + L-Serine (R00945, EC 2.1.2.1). Catalysed by glycine hydroxymethyltransferase: glyA (MCC_06910).
(2) 5,10-Methylenetetrahydrofolate <=> 5,10-Methenyltetrahydrofolate. 5,10-Methylenetetrahydrofolate + NADP+ <=> 5,10-Methenyltetrahydrofolate + NADPH (R01220, EC 1.5.1.5). Catalysed by methylenetetrahydrofolate dehydrogenase (NADP+) / methenyltetrahydrofolate cyclohydrolase: MCC_04110.
(3) 5,10-Methenyltetrahydrofolate <=> 10-Formyltetrahydrofolate. 5,10-Methenyltetrahydrofolate + H2O <=> 10-Formyltetrahydrofolate + H+ (R01655, EC 3.5.4.9). Catalysed by methylenetetrahydrofolate dehydrogenase (NADP+) / methenyltetrahydrofolate cyclohydrolase: MCC_04110.
(4) 10-Formyltetrahydrofolate => Tetrahydrofolate. Reaction R00943. No gene is listed for this step.

Adenine ribonucleotide biosynthesis, IMP => ADP,ATP (module M00049, partly present)
(1) IMP => N6-(1,2-Dicarboxyethyl)-AMP. Reaction R01135. No gene is listed for this step.
(2) N6-(1,2-Dicarboxyethyl)-AMP => AMP. Reaction R01083. No gene is listed for this step.
(3) AMP => ADP. ATP + AMP <=> 2 ADP (R00127, EC 2.7.4.3). Catalysed by adenylate kinase: adk (MCC_06085).
(4) ADP => ATP. ATP + NDP <=> ADP + Nucleoside triphosphate (R00331, EC 2.7.4.6). Catalysed by nucleoside-diphosphate kinase: ndk.

Further reactions
  Demethylmenaquinol => Menaquinol. Demethylmenaquinol + S-Adenosyl-L-methionine <=> Menaquinol + S-Adenosyl-L-homocysteine (R09736, EC 2.1.1.163). Catalysed by demethylmenaquinone methyltransferase / 2-methoxy-6-polyprenyl-1,4-benzoquinol methylase: ubiE.
  Coproporphyrin III => Fe-coproporphyrin III. Fe-coproporphyrin III + 2 H+ <=> Coproporphyrin III + Fe2+ (R11329, EC 4.99.1.9). Catalysed by protoporphyrin/coproporphyrin ferrochelatase: hemH.
  Glycine => 5-Aminolevulinate. Succinyl-CoA + Glycine <=> 5-Aminolevulinate + CoA + CO2 (R00830, EC 2.3.1.37). Catalysed by 5-aminolevulinate synthase: MCC_00105.
  7,8-Dihydroneopterin => 6-(Hydroxymethyl)-7,8-dihydropterin. 7,8-Dihydroneopterin <=> Glycolaldehyde + 6-(Hydroxymethyl)-7,8-dihydropterin (R03504, EC 4.1.2.25). Catalysed by 7,8-dihydroneopterin aldolase/epimerase/oxygenase: MCC_00500.
  Dihydropteroate => Dihydrofolate. ATP + Dihydropteroate + L-Glutamate <=> ADP + Orthophosphate + Dihydrofolate (R02237, EC 6.3.2.12, 6.3.2.17). Catalysed by dihydrofolate synthase / folylpolyglutamate synthase: MCC_04380.
  UDP-glucose => UDP-glucuronate. UDP-glucose + H2O + 2 NAD+ <=> UDP-glucuronate + 2 NADH + 2 H+ (R00286, EC 1.1.1.22). Catalysed by UDPglucose 6-dehydrogenase: MCC_07095.
  L-Valine <=> 3-Methyl-2-oxobutanoic acid. L-Valine + 2-Oxoglutarate <=> 3-Methyl-2-oxobutanoic acid + L-Glutamate (R01214, EC 2.6.1.42). Catalysed by branched-chain amino acid aminotransferase: MCC_03880.
  Dephospho-CoA => CoA. ATP + Dephospho-CoA <=> ADP + CoA (R00130, EC 2.7.1.24). Catalysed by dephospho-CoA kinase: coaE (MCC_06730).
  Heme => Heme O. Heme + H2O + trans,trans-Farnesyl diphosphate <=> Heme O + Diphosphate (R07411, EC 2.5.1.141). Catalysed by heme o synthase: MCC_03215.
  Heme O => Heme A. Heme O + H2O + 2 Acceptor <=> Heme A + 2 Reduced acceptor (R07412, EC 1.17.99.9). Catalysed by heme a synthase: MCC_02500.
  GTP => 7,8-Dihydroneopterin 3'-triphosphate. GTP + H2O <=> 7,8-Dihydroneopterin 3'-triphosphate + Formate (R00424, EC 3.5.4.16). Catalysed by GTP cyclohydrolase IA: folE (MCC_03520).
  7,8-Dihydroneopterin 3'-triphosphate => 6-Pyruvoyltetrahydropterin. 7,8-Dihydroneopterin 3'-triphosphate <=> 6-Pyruvoyltetrahydropterin + Triphosphate (R04286, EC 4.2.3.12). Catalysed by 6-pyruvoyltetrahydropterin/6-carboxytetrahydropterin synthase: MCC_01815.
  NAD+ => NADP+. ATP + NAD+ <=> ADP + NADP+ (R00104, EC 2.7.1.23). Catalysed by NAD+ kinase: ppnK (MCC_03980).
  Tetrahydrofolate <=> THF-L-glutamate. ATP + Tetrahydrofolate + L-Glutamate <=> ADP + Orthophosphate + THF-L-glutamate (R00942, EC 6.3.2.17). Catalysed by dihydrofolate synthase / folylpolyglutamate synthase: MCC_04380.
  L-Cysteine => [Enzyme]-S-sulfanylcysteine. [Enzyme]-cysteine + L-Cysteine <=> [Enzyme]-S-sulfanylcysteine + L-Alanine (R07460, EC 2.8.1.7). Catalysed by cysteine desulfurase: MCC_05040, MCC_05045.
  THF-polyglutamate <=> THF-polyglutamate. ATP + THF-polyglutamate(n) + L-Glutamate <=> ADP + Orthophosphate + THF-polyglutamate(n+1) (R04241, EC 6.3.2.17). Catalysed by dihydrofolate synthase / folylpolyglutamate synthase: MCC_04380.

Modules complete in this genome
  Lipoic acid biosynthesis, plants and bacteria, octanoyl-ACP => dihydrolipoyl-E2/H (M00881)
